UDP-N-acetyl-D-glucosamine biosynthesis I in Phycisphaera mikurensis
Subsystem of Phycisphaera-mikurensis (paromita98/RECONSTRUCTION-OF-GENOME-SCALE-METABOLIC-MODEL), a genome-scale metabolic model of Phycisphaera mikurensis. It holds 7 reactions and 2 genes.

- UTP + N-Acetyl-D-glucosamine1-phosphate <=> PPi + UDP-N-acetylglucosamine in the cytosol. UTP:N-acetyl-alpha-D-glucosamine-1-phosphate uridylyltransferase (EC 2.7.7.23), no gene assigned.
- D-glucose-6-phosphate <=> D-fructose-6-phosphate in the cytosol. D-glucose-6-phosphate aldose-ketose-isomerase (EC 5.3.1.9), encoded by NC_017080_1_3277846_3279411.
- L-Glutamine + D-fructose-6-phosphate <=> L-Glutamate + D-Glucosamine phosphate in the cytosol. L-glutamine:D-fructose-6-phosphate isomerase (deaminating) (EC 2.6.1.16, 5.3.1.19), encoded by NC_017080_1_1198888_1200867.
- L-Glutamine + 6-O-phosphonato-beta-D-fructofuranose <=> L-Glutamate + D-Glucosamine phosphate in the cytosol. L-glutamine:D-fructose-6-phosphate isomerase (deaminating) (EC 2.6.1.16, 5.3.1.19), encoded by NC_017080_1_1198888_1200867.
- beta-D-Glucose 6-phosphate <=> D-fructose-6-phosphate in the cytosol. beta-D-Glucose 6-phosphate ketol-isomerase (EC 5.3.1.9), encoded by NC_017080_1_3277846_3279411.
- D-glucose-6-phosphate <=> beta-D-Glucose 6-phosphate in the cytosol. alpha-D-Glucose 6-phosphate ketol-isomerase (EC 5.3.1.9), encoded by NC_017080_1_3277846_3279411.
- 6-O-phosphonato-alpha-D-glucopyranose <=> 6-O-phosphonato-beta-D-fructofuranose in the cytosol. alpha-D-Glucose 6-phosphate ketol-isomerase (EC 5.3.1.9), encoded by NC_017080_1_3277846_3279411.